# Metabolic pathways - Sphingomonas psychrotolerans (part 3 of 8)
KEGG pathway sphc01100
Organism: Sphingomonas psychrotolerans (Prokaryotes > Bacteria > Alphaproteobacteria > Sphingomonas)
Genes are placed on KEGG's reference pathway by orthology. The organism may not use every step.

[Leucine biosynthesis, 2-oxoisovalerate => 2-oxoisocaproate (module M00432, complete in this genome)]
3. (2R,3S)-3-Isopropylmalate <=> 4-Methyl-2-oxopentanoate. (2R,3S)-3-Isopropylmalate + NAD+ <=> (2S)-2-Isopropyl-3-oxosuccinate + NADH + H+ (R04426, EC 1.1.1.85). Catalysed by 3-isopropylmalate dehydrogenase: leuB (CVN68_10345). Then: 4-Methyl-2-oxopentanoate + CO2 <=> (2S)-2-Isopropyl-3-oxosuccinate (R01652). Non-enzymatic.

[Fatty acid biosynthesis, initiation (module M00082, complete in this genome)]
1. Acetyl-CoA <=> Malonyl-CoA. ATP + Acetyl-CoA + HCO3- <=> ADP + Orthophosphate + Malonyl-CoA (R00742, EC 6.4.1.2). Catalysed by acetyl-CoA carboxylase, biotin carboxylase subunit: accC (CVN68_20935); acetyl-CoA carboxylase carboxyl transferase subunit alpha: CVN68_00680; acetyl-CoA carboxylase carboxyl transferase subunit beta: CVN68_05070; acetyl-CoA carboxylase biotin carboxyl carrier protein: accB (CVN68_20940).
2. Malonyl-CoA <=> Malonyl-[acyl-carrier protein]. Malonyl-CoA + Acyl-carrier protein <=> CoA + Malonyl-[acyl-carrier protein] (R01626, EC 2.3.1.39). Catalysed by [acyl-carrier-protein] S-malonyltransferase: fabD (CVN68_05620).
3. From the substrate of step 1: Acetyl-CoA <=> Acetyl-[acyl-carrier protein]. Reaction R01624. No gene is listed for this step.
4. Acetyl-[acyl-carrier protein] + Malonyl-[acyl-carrier protein] <=> Acetoacetyl-[acp]. Reaction R04355 (fabF), as in step 1 of module M00083.
  Alternative to steps 3-4: Acetyl-CoA + Malonyl-[acyl-carrier protein] <=> Acetoacetyl-[acp]. Acetyl-CoA + Malonyl-[acyl-carrier protein] <=> Acetoacetyl-[acp] + CoA + CO2 (R10707, EC 2.3.1.180). Catalysed by 3-oxoacyl-[acyl-carrier-protein] synthase III: CVN68_14820.

[Lipoic acid biosynthesis, plants and bacteria, octanoyl-ACP => dihydrolipoyl-E2/H (module M00881, complete in this genome)]
1. Octanoyl-[acp] <=> [Lipoyl-carrier protein E2]-N6-octanoyl-L-lysine. Octanoyl-[acp] + Lipoyl-carrier protein E2 <=> [Lipoyl-carrier protein E2]-N6-octanoyl-L-lysine + Acyl-carrier protein (R12427, EC 2.3.1.181). Catalysed by lipoyl(octanoyl) transferase: CVN68_10235.
2. [Lipoyl-carrier protein E2]-N6-octanoyl-L-lysine <=> Enzyme N6-(dihydrolipoyl)lysine. [Lipoyl-carrier protein E2]-N6-octanoyl-L-lysine + [Fe-S] cluster scaffold protein carrying a [4Fe-4S]2+ cluster + 2 S-Adenosyl-L-methionine + 2 Reduced [2Fe-2S] ferredoxin + 8 H+ <=> Enzyme N6-(dihydrolipoyl)lysine + [Fe-S] cluster scaffold protein + 2 Hydrogen sulfide + 4 Fe2+ + 2 L-Methionine + 2 5'-Deoxyadenosine + 2 Oxidized [2Fe-2S] ferredoxin (R12423, EC 2.8.1.8). Catalysed by lipoyl synthase: lipA (CVN68_04950).
3. From the substrate of step 1: Octanoyl-[acp] <=> [Glycine cleavage system H]-N6-octanoyl-L-lysine. Octanoyl-[acp] + Glycine cleavage system H <=> [Glycine cleavage system H]-N6-octanoyl-L-lysine + Acyl-carrier protein (R12428, EC 2.3.1.181). Catalysed by lipoyl(octanoyl) transferase: CVN68_10235.
4. [Glycine cleavage system H]-N6-octanoyl-L-lysine <=> Dihydrolipoylprotein. [Glycine cleavage system H]-N6-octanoyl-L-lysine + [Fe-S] cluster scaffold protein carrying a [4Fe-4S]2+ cluster + 2 S-Adenosyl-L-methionine + 2 Reduced [2Fe-2S] ferredoxin + 8 H+ <=> Dihydrolipoylprotein + [Fe-S] cluster scaffold protein + 2 Hydrogen sulfide + 4 Fe2+ + 2 L-Methionine + 2 5'-Deoxyadenosine + 2 Oxidized [2Fe-2S] ferredoxin (R12424, EC 2.8.1.8). Catalysed by lipoyl synthase: lipA.

[Zeaxanthin biosynthesis, lycopene => beta-carotene => zeaxanthin (module M01045, complete in this genome)]
1. Lycopene <=> gamma-Carotene (R05341, EC 5.5.1.19). Catalysed by lycopene beta-cyclase: crtY (CVN68_16205).
2. gamma-Carotene <=> beta-Carotene (R03824, EC 5.5.1.19). Catalysed by lycopene beta-cyclase: crtY.
3. beta-Carotene => beta-Cryptoxanthin. beta-Carotene + 2 Reduced ferredoxin + H+ + Oxygen <=> beta-Cryptoxanthin + 2 Oxidized ferredoxin + H2O (R07558, EC 1.14.15.24). Catalysed by beta-carotene 3-hydroxylase: CVN68_14915.
4. beta-Cryptoxanthin => Zeaxanthin. beta-Cryptoxanthin + 2 Reduced ferredoxin + H+ + Oxygen <=> Zeaxanthin + 2 Oxidized ferredoxin + H2O (R07559, EC 1.14.15.24). Catalysed by beta-carotene 3-hydroxylase: CVN68_14915.

[Serine biosynthesis, glycerate-3P => serine (module M00020, complete in this genome)]
1. 3-Phospho-D-glycerate <=> 3-Phosphonooxypyruvate. 3-Phospho-D-glycerate + NAD+ <=> 3-Phosphonooxypyruvate + NADH + H+ (R01513, EC 1.1.1.95). Catalysed by D-3-phosphoglycerate dehydrogenase / 2-oxoglutarate reductase: CVN68_13400.
2. 3-Phosphonooxypyruvate <=> O-Phospho-L-serine. O-Phospho-L-serine + 2-Oxoglutarate <=> 3-Phosphonooxypyruvate + L-Glutamate (R04173, EC 2.6.1.52). Catalysed by phosphoserine aminotransferase: CVN68_13395.
3. O-Phospho-L-serine <=> L-Serine. O-Phospho-L-serine + H2O <=> L-Serine + Orthophosphate (R00582, EC 3.1.3.3). Catalysed by phosphoserine phosphatase: serB (CVN68_01055).

[Proline biosynthesis, glutamate => proline (module M00015, complete in this genome)]
1. L-Glutamate <=> L-Glutamyl 5-phosphate. ATP + L-Glutamate <=> ADP + L-Glutamyl 5-phosphate (R00239, EC 2.7.2.11). Catalysed by glutamate 5-kinase: CVN68_07790.
2. L-Glutamyl 5-phosphate <=> L-Glutamate 5-semialdehyde. L-Glutamate 5-semialdehyde + Orthophosphate + NADP+ <=> L-Glutamyl 5-phosphate + NADPH + H+ (R03313, EC 1.2.1.41). Catalysed by glutamate-5-semialdehyde dehydrogenase: CVN68_12975.
3. L-Glutamate 5-semialdehyde <=> (S)-1-Pyrroline-5-carboxylate. L-Glutamate 5-semialdehyde <=> (S)-1-Pyrroline-5-carboxylate + H2O (R03314). Non-enzymatic.
4. (S)-1-Pyrroline-5-carboxylate <=> L-Proline. L-Proline + NADP+ <=> (S)-1-Pyrroline-5-carboxylate + NADPH + H+ (R01251, EC 1.5.1.2). Catalysed by pyrroline-5-carboxylate reductase: CVN68_20310.

[Pyruvate oxidation, pyruvate => acetyl-CoA (module M00307, complete in this genome)]
1. Pyruvate + Thiamin diphosphate => 2-(alpha-Hydroxyethyl)thiamine diphosphate. Pyruvate + Thiamin diphosphate <=> 2-(alpha-Hydroxyethyl)thiamine diphosphate + CO2 (R00014, EC 1.2.4.1, 2.2.1.6). Catalysed by pyruvate dehydrogenase E1 component subunit alpha: pdhA (CVN68_05205); pyruvate dehydrogenase E1 component subunit beta: CVN68_05200; acetolactate synthase I/II/III large subunit: CVN68_01045, CVN68_01805, CVN68_20985; acetolactate synthase I/III small subunit: CVN68_01040.
2. 2-(alpha-Hydroxyethyl)thiamine diphosphate + Enzyme N6-(lipoyl)lysine <=> [Dihydrolipoyllysine-residue acetyltransferase] S-acetyldihydrolipoyllysine + Thiamin diphosphate (R03270, EC 1.2.4.1). Catalysed by pyruvate dehydrogenase E1 component subunit alpha: pdhA; pyruvate dehydrogenase E1 component subunit beta: CVN68_05200.
3. [Dihydrolipoyllysine-residue acetyltransferase] S-acetyldihydrolipoyllysine => Acetyl-CoA + Enzyme N6-(dihydrolipoyl)lysine. Acetyl-CoA + Enzyme N6-(dihydrolipoyl)lysine <=> CoA + [Dihydrolipoyllysine-residue acetyltransferase] S-acetyldihydrolipoyllysine (R02569, EC 2.3.1.12). Catalysed by pyruvate dehydrogenase E2 component (dihydrolipoyllysine-residue acetyltransferase): CVN68_09945.
  Alternative to steps 1-3: Pyruvate <=> Acetyl-CoA. Pyruvate + CoA + NAD+ <=> Acetyl-CoA + CO2 + NADH + H+ (R00209, EC 1.2.1.104). Catalysed by pyruvate dehydrogenase E1 component subunit alpha: pdhA; pyruvate dehydrogenase E1 component subunit beta: CVN68_05200; dihydrolipoyl dehydrogenase: lpdA; pyruvate dehydrogenase E2 component (dihydrolipoyllysine-residue acetyltransferase): CVN68_09945. Alternatively: 2 Reduced ferredoxin + Acetyl-CoA + CO2 + 2 H+ <=> 2 Oxidized ferredoxin + Pyruvate + CoA (R01196, EC 1.2.7.11). Catalysed by 2-oxoglutarate/2-oxoacid ferredoxin oxidoreductase subunit alpha: CVN68_04815; 2-oxoglutarate/2-oxoacid ferredoxin oxidoreductase subunit beta: CVN68_04820.
4. Enzyme N6-(dihydrolipoyl)lysine <=> Enzyme N6-(lipoyl)lysine. Reaction R07618 (lpdA), as in step 6 of module M00009.

[Phosphatidylethanolamine (PE) biosynthesis, PA => PS => PE (module M00093, complete in this genome)]
1. Phosphatidate <=> CDP-diacylglycerol. CTP + Phosphatidate <=> Diphosphate + CDP-diacylglycerol (R01799, EC 2.7.7.41). Catalysed by phosphatidate cytidylyltransferase: CVN68_05330.
2. CDP-diacylglycerol <=> Phosphatidylserine. CDP-diacylglycerol + L-Serine <=> CMP + Phosphatidylserine (R01800, EC 2.7.8.8). Catalysed by CDP-diacylglycerol---serine O-phosphatidyltransferase: pssA (CVN68_05365).
3. Phosphatidylserine <=> Phosphatidylethanolamine. Phosphatidylserine <=> Phosphatidylethanolamine + CO2 (R02055, EC 4.1.1.65). Catalysed by phosphatidylserine decarboxylase: CVN68_05370.

[Arginine biosynthesis, ornithine => arginine (module M00844, complete in this genome)]
1. Carbamoyl phosphate + L-Ornithine <=> L-Citrulline. Carbamoyl phosphate + L-Ornithine <=> Orthophosphate + L-Citrulline (R01398, EC 2.1.3.3). Catalysed by ornithine carbamoyltransferase: argF (CVN68_10270).
2. L-Citrulline + L-Aspartate <=> N-(L-Arginino)succinate. ATP + L-Citrulline + L-Aspartate <=> AMP + Diphosphate + N-(L-Arginino)succinate (R01954, EC 6.3.4.5). Catalysed by argininosuccinate synthase: CVN68_19375.
3. N-(L-Arginino)succinate <=> L-Arginine + Fumarate. N-(L-Arginino)succinate <=> Fumarate + L-Arginine (R01086, EC 4.3.2.1). Catalysed by argininosuccinate lyase: argH (CVN68_13905).

[GDP-Man biosynthesis, Fru-6P => GDP-Man (module M01000, complete in this genome)]
1. D-Fructose 6-phosphate <=> D-Mannose 6-phosphate. D-Mannose 6-phosphate <=> D-Fructose 6-phosphate (R00772, EC 5.3.1.8). Catalysed by mannose-6-phosphate isomerase: CVN68_18550.
2. D-Mannose 6-phosphate <=> D-Mannose 1-phosphate (R01818, EC 5.4.2.8). Catalysed by phosphomannomutase: CVN68_15610.
3. D-Mannose 1-phosphate <=> GDP-mannose. GTP + D-Mannose 1-phosphate <=> Diphosphate + GDP-mannose (R00885, EC 2.7.7.13). Catalysed by mannose-1-phosphate guanylyltransferase: CVN68_18000.

[Cysteine biosynthesis, serine => cysteine (module M00021, complete in this genome)]
1. L-Serine <=> O-Acetyl-L-serine. L-Serine + Acetyl-CoA <=> O-Acetyl-L-serine + CoA (R00586, EC 2.3.1.30). Catalysed by serine O-acetyltransferase: CVN68_21240.
2. O-Acetyl-L-serine + Hydrogen sulfide <=> L-Cysteine. O-Acetyl-L-serine + Hydrogen sulfide <=> L-Cysteine + Acetate (R00897, EC 2.5.1.47). Catalysed by cysteine synthase: cysK (CVN68_04565), CVN68_08045.

[Glutathione biosynthesis, glutamate => glutathione (module M00118, complete in this genome)]
1. L-Glutamate <=> gamma-L-Glutamyl-L-cysteine. ATP + L-Glutamate + L-Cysteine <=> ADP + Orthophosphate + gamma-L-Glutamyl-L-cysteine (R00894, EC 6.3.2.2). Catalysed by glutamate---cysteine ligase: CVN68_18970.
2. gamma-L-Glutamyl-L-cysteine <=> Glutathione. ATP + gamma-L-Glutamyl-L-cysteine + Glycine <=> ADP + Orthophosphate + Glutathione (R00497, EC 6.3.2.3). Catalysed by glutathione synthase: CVN68_10885.

[Proline degradation, proline => glutamate (module M00970, complete in this genome)]
1. L-Proline <=> (S)-1-Pyrroline-5-carboxylate. L-Proline + Quinone <=> (S)-1-Pyrroline-5-carboxylate + Hydroquinone (R01253, EC 1.5.5.2). Catalysed by RHH-type transcriptional regulator, proline utilization regulon repressor / proline dehydrogenase / delta 1-pyrroline-5-carboxylate dehydrogenase: putA (CVN68_00870).
2. (S)-1-Pyrroline-5-carboxylate <=> L-Glutamate 5-semialdehyde. L-Glutamate 5-semialdehyde <=> (S)-1-Pyrroline-5-carboxylate + H2O (R03314). Non-enzymatic.
3. L-Glutamate 5-semialdehyde <=> L-Glutamate. L-Glutamate 5-semialdehyde + NADP+ + H2O <=> L-Glutamate + NADPH + H+ (R13148, EC 1.2.1.88). Catalysed by RHH-type transcriptional regulator, proline utilization regulon repressor / proline dehydrogenase / delta 1-pyrroline-5-carboxylate dehydrogenase: putA.

[GDP-L-Fuc biosynthesis, GDP-Man => GDP-L-Fuc (module M01016, complete in this genome)]
1. GDP-mannose <=> GDP-4-dehydro-6-deoxy-D-mannose. GDP-mannose <=> GDP-4-dehydro-6-deoxy-D-mannose + H2O (R00888, EC 4.2.1.47). Catalysed by GDPmannose 4,6-dehydratase: gmd (CVN68_21890).
2. GDP-4-dehydro-6-deoxy-D-mannose <=> GDP-L-fucose. GDP-L-fucose + NADP+ <=> GDP-4-dehydro-6-deoxy-D-mannose + NADPH + H+ (R05692, EC 1.1.1.271). Catalysed by GDP-L-fucose synthase: CVN68_21885.

[UDP-GlcA/GalA biosynthesis, UDP-Glc => UDP-GlcA => UDP-GalA (module M00999, complete in this genome)]
1. UDP-glucose <=> UDP-glucuronate. UDP-glucose + H2O + 2 NAD+ <=> UDP-glucuronate + 2 NADH + 2 H+ (R00286, EC 1.1.1.22). Catalysed by UDPglucose 6-dehydrogenase: CVN68_00360, CVN68_21780.
2. UDP-glucuronate <=> UDP-D-galacturonate (R01385, EC 5.1.3.6). Catalysed by UDP-glucuronate 4-epimerase: CVN68_22015.

[UDP-ManNAcA biosynthesis, UDP-GlcNAc => UDP-ManNAcA (module M01014, complete in this genome)]
1. UDP-N-acetyl-alpha-D-glucosamine <=> UDP-N-acetyl-D-mannosamine (R00420, EC 5.1.3.14). Catalysed by UDP-N-acetylglucosamine 2-epimerase (non-hydrolysing): CVN68_21990.
2. UDP-N-acetyl-D-mannosamine <=> UDP-N-acetyl-D-mannosaminouronate. UDP-N-acetyl-D-mannosamine + 2 NAD+ + H2O <=> UDP-N-acetyl-D-mannosaminouronate + 2 NADH + 2 H+ (R03317, EC 1.1.1.336). Catalysed by UDP-N-acetyl-D-mannosaminuronic acid dehydrogenase: CVN68_21985.

[UDP-Galf biosynthesis, UDP-Glc => UDP-Galf (module M01004, complete in this genome)]
1. UDP-glucose <=> UDP-alpha-D-galactose (R00291, EC 5.1.3.2). Catalysed by UDP-glucose 4-epimerase: galE (CVN68_16840).
2. UDP-alpha-D-galactose <=> UDP-alpha-D-galactofuranose (R00505, EC 5.4.99.9). Catalysed by UDP-galactopyranose mutase: glf (CVN68_00515).

[Reductive pentose phosphate cycle (Calvin cycle) (module M00165, partly present)]
1. CO2 + D-Ribulose 1,5-bisphosphate <=> 3-Phospho-D-glycerate. Reaction R00024. No gene is listed for this step.
2. 3-Phospho-D-glycerate <=> 3-Phospho-D-glyceroyl phosphate. Reaction R01512 (pgk), as in step 7 of module M00001.
3. 3-Phospho-D-glyceroyl phosphate <=> D-Glyceraldehyde 3-phosphate. Reaction R01061 (gap), as in step 6 of module M00001.
4. D-Glyceraldehyde 3-phosphate <=> Glycerone phosphate. Reaction R01015 (CVN68_06295), as in step 5 of module M00001.
5. D-Glyceraldehyde 3-phosphate + Glycerone phosphate <=> D-Fructose 1,6-bisphosphate. Reaction R01068 (CVN68_04290), as in step 4 of module M00001.
6. D-Fructose 1,6-bisphosphate <=> D-Fructose 6-phosphate. Reaction R00762 (glpX), as in step 8 of module M00003.
7. D-Fructose 6-phosphate + D-Glyceraldehyde 3-phosphate <=> D-Erythrose 4-phosphate + D-Xylulose 5-phosphate. Reaction R01067 (tkt, CVN68_12600, CVN68_12605), as in step 1 of module M00007.
8. D-Erythrose 4-phosphate + Glycerone phosphate <=> Sedoheptulose 1,7-bisphosphate. Sedoheptulose 1,7-bisphosphate <=> Glycerone phosphate + D-Erythrose 4-phosphate (R01829, EC 4.1.2.13). Catalysed by fructose-bisphosphate aldolase, class I: CVN68_04290.
9. From the product of step 7: D-Erythrose 4-phosphate + D-Fructose 6-phosphate <=> Sedoheptulose 7-phosphate + D-Glyceraldehyde 3-phosphate. Reaction R08575 (fsa), as in step 2 of module M00007.
10. From the product of step 8: Sedoheptulose 1,7-bisphosphate <=> Sedoheptulose 7-phosphate. Sedoheptulose 1,7-bisphosphate + H2O <=> Sedoheptulose 7-phosphate + Orthophosphate (R01845, EC 3.1.3.11, 3.1.3.37). Catalysed by fructose-1,6-bisphosphatase II / sedoheptulose-1,7-bisphosphatase: glpX.
11. Sedoheptulose 7-phosphate + D-Glyceraldehyde 3-phosphate <=> D-Ribose 5-phosphate + D-Xylulose 5-phosphate. Reaction R01641 (tkt, CVN68_12600, CVN68_12605), as in step 3 of module M00007.
12. D-Ribose 5-phosphate <=> D-Ribulose 5-phosphate. Reaction R01056 (rpiB), as in step 5 of module M00007.
13. From the product of step 11: D-Xylulose 5-phosphate <=> D-Ribulose 5-phosphate. Reaction R01529 (CVN68_15355), as in step 4 of module M00007.
14. D-Ribulose 5-phosphate <=> D-Ribulose 1,5-bisphosphate. Reaction R01523. No gene is listed for this step.

[Pentose phosphate pathway (Pentose phosphate cycle) (module M00004, partly present)]
1. beta-D-Glucose 6-phosphate <=> D-Glucono-1,5-lactone 6-phosphate. Reaction R02736 (zwf), as in step 1 of module M00008. Alternatively: beta-D-Glucose 6-phosphate + NAD+ <=> D-Glucono-1,5-lactone 6-phosphate + NADH + H+ (R10907, EC 1.1.1.363). Catalysed by glucose-6-phosphate 1-dehydrogenase: zwf.
2. D-Glucono-1,5-lactone 6-phosphate <=> 6-Phospho-D-gluconate. Reaction R02035 (pgl), as in step 2 of module M00008.
3. 6-Phospho-D-gluconate <=> D-Ribulose 5-phosphate. Reaction R01528 or R10221. No gene is listed for this step.
4. D-Ribulose 5-phosphate <=> D-Xylulose 5-phosphate. Reaction R01529 (CVN68_15355), as in step 4 of module M00007.
5. From the product of step 3: D-Ribulose 5-phosphate <=> D-Ribose 5-phosphate. Reaction R01056 (rpiB), as in step 5 of module M00007.
6. D-Ribose 5-phosphate + D-Xylulose 5-phosphate <=> Sedoheptulose 7-phosphate + D-Glyceraldehyde 3-phosphate. Reaction R01641 (tkt, CVN68_12600, CVN68_12605), as in step 3 of module M00007.
7. Sedoheptulose 7-phosphate + D-Glyceraldehyde 3-phosphate <=> D-Erythrose 4-phosphate + D-Fructose 6-phosphate. Reaction R08575 (fsa), as in step 2 of module M00007.
8. D-Erythrose 4-phosphate + D-Xylulose 5-phosphate <=> D-Fructose 6-phosphate + D-Glyceraldehyde 3-phosphate. Reaction R01067 (tkt, CVN68_12600, CVN68_12605), as in step 1 of module M00007.
9. D-Fructose 6-phosphate <=> alpha-D-Glucose 6-phosphate. Reaction R13199 (CVN68_13150), as in step 2 of module M00001.
10. alpha-D-Glucose 6-phosphate <=> beta-D-Glucose 6-phosphate (R02739, EC 5.3.1.9). Catalysed by glucose-6-phosphate isomerase: CVN68_13150.

[Methionine biosynthesis, aspartate => homoserine => methionine (module M00017, partly present)]
1. L-Aspartate <=> 4-Phospho-L-aspartate. Reaction R00480 (CVN68_12910), as in step 1 of module M00018.
2. 4-Phospho-L-aspartate <=> L-Aspartate 4-semialdehyde. Reaction R02291 (CVN68_01560), as in step 2 of module M00018.
3. L-Aspartate 4-semialdehyde <=> L-Homoserine. Reaction R01773 (CVN68_12715), as in step 3 of module M00018. Alternatively: Reaction R01775 (CVN68_12715), as in step 3 of module M00018.
4. L-Homoserine <=> O-Succinyl-L-homoserine. Succinyl-CoA + L-Homoserine <=> CoA + O-Succinyl-L-homoserine (R01777, EC 2.3.1.46). Catalysed by homoserine O-acetyltransferase/O-succinyltransferase: CVN68_14640.
5. O-Succinyl-L-homoserine <=> L-Cystathionine. Reaction R03260. No gene is listed for this step.
6. From the product of step 3: L-Homoserine <=> O-Phospho-L-homoserine. Reaction R01771 (thrB), as in step 4 of module M00018.
7. O-Phospho-L-homoserine <=> L-Cystathionine. Reaction R13363. No gene is listed for this step.
8. L-Cystathionine <=> L-Homocysteine. L-Cystathionine + H2O <=> L-Homocysteine + Ammonia + Pyruvate (R01286, EC 4.4.1.13). Catalysed by cysteine-S-conjugate beta-lyase: metC (CVN68_19410).
9. L-Homocysteine <=> L-Methionine. 5-Methyltetrahydrofolate + L-Homocysteine <=> Tetrahydrofolate + L-Methionine (R00946, EC 2.1.1.13). Catalysed by 5-methyltetrahydrofolate--homocysteine methyltransferase: metH (CVN68_11095), CVN68_11100. Alternatively: 5-Methyltetrahydropteroyltri-L-glutamate + L-Homocysteine <=> Tetrahydropteroyltri-L-glutamate + L-Methionine (R04405, EC 2.1.1.14). Catalysed by 5-methyltetrahydropteroyltriglutamate--homocysteine methyltransferase: CVN68_00875, CVN68_17385.

[Heme biosynthesis, plants and bacteria, glutamate => heme (module M00121, partly present)]
1. L-Glutamate <=> L-Glutamyl-tRNA(Glu). tRNA(Glu) + L-Glutamate + ATP <=> L-Glutamyl-tRNA(Glu) + Diphosphate + AMP (R05578, EC 6.1.1.17). Catalysed by glutamyl-tRNA synthetase: CVN68_06375, CVN68_14735.
2. L-Glutamyl-tRNA(Glu) <=> (S)-4-Amino-5-oxopentanoate. Reaction R04109. No gene is listed for this step.
3. (S)-4-Amino-5-oxopentanoate <=> 5-Aminolevulinate. Reaction R02272. No gene is listed for this step.
4. 5-Aminolevulinate <=> Porphobilinogen. 2 5-Aminolevulinate <=> Porphobilinogen + 2 H2O (R00036, EC 4.2.1.24). Catalysed by porphobilinogen synthase: CVN68_04740.
5. Porphobilinogen <=> Hydroxymethylbilane. 4 Porphobilinogen + H2O <=> Hydroxymethylbilane + 4 Ammonia (R00084, EC 2.5.1.61). Catalysed by hydroxymethylbilane synthase: CVN68_15385.
6. Hydroxymethylbilane <=> Uroporphyrinogen III. Hydroxymethylbilane <=> Uroporphyrinogen III + H2O (R03165, EC 4.2.1.75). Catalysed by uroporphyrinogen-III synthase: CVN68_15390.
7. Uroporphyrinogen III <=> Coproporphyrinogen III. Uroporphyrinogen III <=> Coproporphyrinogen III + 4 CO2 (R03197, EC 4.1.1.37). Catalysed by uroporphyrinogen decarboxylase: CVN68_15005.
8. Coproporphyrinogen III <=> Protoporphyrinogen IX. Coproporphyrinogen III + Oxygen <=> Protoporphyrinogen IX + 2 CO2 + 2 H2O (R03220, EC 1.3.3.3). Catalysed by coproporphyrinogen III oxidase: CVN68_10215. Alternatively: Coproporphyrinogen III + 2 S-Adenosyl-L-methionine <=> Protoporphyrinogen IX + 2 CO2 + 2 L-Methionine + 2 5'-Deoxyadenosine (R06895, EC 1.3.98.3). Catalysed by oxygen-independent coproporphyrinogen III oxidase: hemN (CVN68_17545).
9. Protoporphyrinogen IX <=> Protoporphyrin. Protoporphyrinogen IX + 3 Acceptor <=> Protoporphyrin + 3 Reduced acceptor (R12605, EC 1.3.99.-). Catalysed by protoporphyrinogen IX oxidase: CVN68_15010.
10. Protoporphyrin <=> Heme. Protoporphyrin + Fe2+ <=> Heme + 2 H+ (R00310, EC 4.98.1.1). Catalysed by protoporphyrin/coproporphyrin ferrochelatase: CVN68_18365.

[Riboflavin biosynthesis, plants and bacteria, GTP => riboflavin/FMN/FAD (module M00125, partly present)]
1. GTP <=> 2,5-Diamino-6-(5-phospho-D-ribosylamino)pyrimidin-4(3H)-one. GTP + 4 H2O <=> Formate + 2,5-Diamino-6-(5-phospho-D-ribosylamino)pyrimidin-4(3H)-one + 2 Orthophosphate (R00425, EC 3.5.4.25). Catalysed by GTP cyclohydrolase II: ribA (CVN68_15480); 3,4-dihydroxy 2-butanone 4-phosphate synthase / GTP cyclohydrolase II: ribB (CVN68_14710).
2. 2,5-Diamino-6-(5-phospho-D-ribosylamino)pyrimidin-4(3H)-one <=> 5-Amino-6-(5'-phosphoribosylamino)uracil. 2,5-Diamino-6-(5-phospho-D-ribosylamino)pyrimidin-4(3H)-one + H2O <=> 5-Amino-6-(5'-phosphoribosylamino)uracil + Ammonia (R03459, EC 3.5.4.26). Catalysed by diaminohydroxyphosphoribosylaminopyrimidine deaminase / 5-amino-6-(5-phosphoribosylamino)uracil reductase: ribD (CVN68_14720).
3. 5-Amino-6-(5'-phosphoribosylamino)uracil <=> 5-Amino-6-(5'-phospho-D-ribitylamino)uracil. 5-Amino-6-(5'-phospho-D-ribitylamino)uracil + NADP+ <=> 5-Amino-6-(5'-phosphoribosylamino)uracil + NADPH + H+ (R03458, EC 1.1.1.193). Catalysed by diaminohydroxyphosphoribosylaminopyrimidine deaminase / 5-amino-6-(5-phosphoribosylamino)uracil reductase: ribD.
4. 5-Amino-6-(5'-phospho-D-ribitylamino)uracil <=> 5-Amino-6-(1-D-ribitylamino)uracil. Reaction R07280. No gene is listed for this step.
5. New starting compound: D-Ribulose 5-phosphate <=> L-3,4-Dihydroxybutan-2-one 4-phosphate. D-Ribulose 5-phosphate <=> L-3,4-Dihydroxybutan-2-one 4-phosphate + Formate (R07281, EC 4.1.99.12). Catalysed by 3,4-dihydroxy 2-butanone 4-phosphate synthase / GTP cyclohydrolase II: ribB.
6. 5-Amino-6-(1-D-ribitylamino)uracil + L-3,4-Dihydroxybutan-2-one 4-phosphate <=> 6,7-Dimethyl-8-(D-ribityl)lumazine. 5-Amino-6-(1-D-ribitylamino)uracil + L-3,4-Dihydroxybutan-2-one 4-phosphate <=> 6,7-Dimethyl-8-(D-ribityl)lumazine + 2 H2O + Orthophosphate (R04457, EC 2.5.1.78). Catalysed by 6,7-dimethyl-8-ribityllumazine synthase: CVN68_14705.
7. 6,7-Dimethyl-8-(D-ribityl)lumazine <=> Riboflavin. 2 6,7-Dimethyl-8-(D-ribityl)lumazine <=> Riboflavin + 5-Amino-6-(1-D-ribitylamino)uracil (R00066, EC 2.5.1.9). Catalysed by riboflavin synthase: CVN68_14715.
8. Riboflavin <=> FMN. ATP + Riboflavin <=> ADP + FMN (R00549, EC 2.7.1.26). Catalysed by riboflavin kinase / FMN adenylyltransferase: CVN68_12820.
9. FMN <=> FAD. ATP + FMN <=> Diphosphate + FAD (R00161, EC 2.7.7.2). Catalysed by riboflavin kinase / FMN adenylyltransferase: CVN68_12820.

[Methionine salvage pathway (module M00034, partly present)]
1. L-Methionine <=> S-Adenosyl-L-methionine. Orthophosphate + Diphosphate + S-Adenosyl-L-methionine <=> ATP + L-Methionine + H2O (R00177, EC 2.5.1.6). Catalysed by S-adenosylmethionine synthetase: CVN68_17750.
2. S-Adenosyl-L-methionine <=> S-Adenosylmethioninamine. S-Adenosyl-L-methionine + H+ <=> S-Adenosylmethioninamine + CO2 (R00178, EC 4.1.1.50). Catalysed by S-adenosylmethionine decarboxylase: speD (CVN68_00830).
3. S-Adenosylmethioninamine <=> 5'-Methylthioadenosine. S-Adenosylmethioninamine + Putrescine <=> 5'-Methylthioadenosine + Spermidine (R01920, EC 2.5.1.16). Catalysed by spermidine synthase: CVN68_00840.
4. 5'-Methylthioadenosine <=> 5-Methylthio-D-ribose. Reaction R01401. No gene is listed for this step.
5. 5-Methylthio-D-ribose <=> S-Methyl-5-thio-D-ribose 1-phosphate. Reaction R04143. No gene is listed for this step.
  Alternative to steps 4-5: 5'-Methylthioadenosine <=> S-Methyl-5-thio-D-ribose 1-phosphate. 5'-Methylthioadenosine + Orthophosphate <=> Adenine + S-Methyl-5-thio-D-ribose 1-phosphate (R01402, EC 2.4.2.28). Catalysed by 5'-methylthioadenosine phosphorylase: mtnP (CVN68_19625); purine-nucleoside/S-methyl-5'-thioadenosine phosphorylase / adenosine deaminase: CVN68_18340.
6. S-Methyl-5-thio-D-ribose 1-phosphate <=> S-Methyl-5-thio-D-ribulose 1-phosphate (R04420, EC 5.3.1.23). Catalysed by methylthioribose-1-phosphate isomerase: mtnA (CVN68_01540).
7. S-Methyl-5-thio-D-ribulose 1-phosphate <=> 2,3-Diketo-5-methylthiopentyl-1-phosphate. S-Methyl-5-thio-D-ribulose 1-phosphate <=> 2,3-Diketo-5-methylthiopentyl-1-phosphate + H2O (R07392, EC 4.2.1.109). Catalysed by methylthioribulose-1-phosphate dehydratase: CVN68_01525.
8. 2,3-Diketo-5-methylthiopentyl-1-phosphate <=> 2-Hydroxy-3-keto-5-methylthiopentenyl-1-phosphate. Reaction R07393. No gene is listed for this step.
9. 2-Hydroxy-3-keto-5-methylthiopentenyl-1-phosphate <=> 1,2-Dihydroxy-5-(methylthio)pent-1-en-3-one. Reaction R07394. No gene is listed for this step.
  Alternative to steps 8-9: 2,3-Diketo-5-methylthiopentyl-1-phosphate <=> 1,2-Dihydroxy-5-(methylthio)pent-1-en-3-one. 2,3-Diketo-5-methylthiopentyl-1-phosphate + H2O <=> 1,2-Dihydroxy-5-(methylthio)pent-1-en-3-one + Orthophosphate (R07395, EC 3.1.3.77). Catalysed by enolase-phosphatase E1: mtnC (CVN68_01535).
10. 1,2-Dihydroxy-5-(methylthio)pent-1-en-3-one <=> 4-Methylthio-2-oxobutanoic acid. 1,2-Dihydroxy-5-(methylthio)pent-1-en-3-one + Oxygen <=> 4-Methylthio-2-oxobutanoic acid + Formate (R07364, EC 1.13.11.54). Catalysed by 1,2-dihydroxy-3-keto-5-methylthiopentene dioxygenase: CVN68_01530.
11. 4-Methylthio-2-oxobutanoic acid => L-Methionine. Reaction R07396 or R12507. No gene is listed for this step.

[Lysine biosynthesis, succinyl-DAP pathway, aspartate => lysine (module M00016, partly present)]
1. L-Aspartate <=> 4-Phospho-L-aspartate. Reaction R00480 (CVN68_12910), as in step 1 of module M00018.
2. 4-Phospho-L-aspartate <=> L-Aspartate 4-semialdehyde. Reaction R02291 (CVN68_01560), as in step 2 of module M00018.
3. L-Aspartate 4-semialdehyde <=> (2S,4S)-4-Hydroxy-2,3,4,5-tetrahydrodipicolinate. L-Aspartate 4-semialdehyde + Pyruvate <=> (2S,4S)-4-Hydroxy-2,3,4,5-tetrahydrodipicolinate + H2O (R10147, EC 4.3.3.7). Catalysed by 4-hydroxy-tetrahydrodipicolinate synthase: CVN68_03850, CVN68_11685.
4. (2S,4S)-4-Hydroxy-2,3,4,5-tetrahydrodipicolinate <=> 2,3,4,5-Tetrahydrodipicolinate. Reaction R04198 or R04199. No gene is listed for this step.
5. 2,3,4,5-Tetrahydrodipicolinate <=> N-Succinyl-2-L-amino-6-oxoheptanedioate. Succinyl-CoA + 2,3,4,5-Tetrahydrodipicolinate + H2O <=> CoA + N-Succinyl-2-L-amino-6-oxoheptanedioate (R04365, EC 2.3.1.117). Catalysed by 2,3,4,5-tetrahydropyridine-2,6-dicarboxylate N-succinyltransferase: dapD (CVN68_19485).
6. N-Succinyl-2-L-amino-6-oxoheptanedioate <=> N-Succinyl-LL-2,6-diaminoheptanedioate. N-Succinyl-LL-2,6-diaminoheptanedioate + 2-Oxoglutarate <=> N-Succinyl-2-L-amino-6-oxoheptanedioate + L-Glutamate (R04475, EC 2.6.1.17). Catalysed by acetylornithine/N-succinyldiaminopimelate aminotransferase: CVN68_10275; N-succinyldiaminopimelate aminotransferase: CVN68_01550.
7. N-Succinyl-LL-2,6-diaminoheptanedioate <=> LL-2,6-Diaminoheptanedioate. N-Succinyl-LL-2,6-diaminoheptanedioate + H2O <=> Succinate + LL-2,6-Diaminoheptanedioate (R02734, EC 3.5.1.18). Catalysed by succinyl-diaminopimelate desuccinylase: CVN68_00055.
8. LL-2,6-Diaminoheptanedioate <=> meso-2,6-Diaminoheptanedioate (R02735, EC 5.1.1.7). Catalysed by diaminopimelate epimerase: dapF (CVN68_16545).
9. meso-2,6-Diaminoheptanedioate <=> L-Lysine. meso-2,6-Diaminoheptanedioate <=> L-Lysine + CO2 (R00451, EC 4.1.1.20). Catalysed by diaminopimelate decarboxylase: CVN68_07385, lysA (CVN68_13895).

[C5 isoprenoid biosynthesis, non-mevalonate pathway (module M00096, partly present)]
1. D-Glyceraldehyde 3-phosphate + Pyruvate <=> 1-Deoxy-D-xylulose 5-phosphate. Pyruvate + D-Glyceraldehyde 3-phosphate <=> 1-Deoxy-D-xylulose 5-phosphate + CO2 (R05636, EC 2.2.1.7). Catalysed by 1-deoxy-D-xylulose-5-phosphate synthase: CVN68_09985.
2. 1-Deoxy-D-xylulose 5-phosphate <=> 2-C-Methyl-D-erythritol 4-phosphate. 2-C-Methyl-D-erythritol 4-phosphate + NADP+ <=> 1-Deoxy-D-xylulose 5-phosphate + NADPH + H+ (R05688, EC 1.1.1.267). Catalysed by 1-deoxy-D-xylulose-5-phosphate reductoisomerase: CVN68_05325.
3. 2-C-Methyl-D-erythritol 4-phosphate <=> 4-(Cytidine 5'-diphospho)-2-C-methyl-D-erythritol. 2-C-Methyl-D-erythritol 4-phosphate + CTP <=> 4-(Cytidine 5'-diphospho)-2-C-methyl-D-erythritol + Diphosphate (R05633, EC 2.7.7.60). Catalysed by 2-C-methyl-D-erythritol 4-phosphate cytidylyltransferase / 2-C-methyl-D-erythritol 2,4-cyclodiphosphate synthase: ispDF (CVN68_04935).
4. 4-(Cytidine 5'-diphospho)-2-C-methyl-D-erythritol <=> 2-Phospho-4-(cytidine 5'-diphospho)-2-C-methyl-D-erythritol. 4-(Cytidine 5'-diphospho)-2-C-methyl-D-erythritol + ATP <=> 2-Phospho-4-(cytidine 5'-diphospho)-2-C-methyl-D-erythritol + ADP (R05634, EC 2.7.1.148). Catalysed by 4-diphosphocytidyl-2-C-methyl-D-erythritol kinase: CVN68_05430.
5. 2-Phospho-4-(cytidine 5'-diphospho)-2-C-methyl-D-erythritol <=> 2-C-Methyl-D-erythritol 2,4-cyclodiphosphate. 2-Phospho-4-(cytidine 5'-diphospho)-2-C-methyl-D-erythritol <=> 2-C-Methyl-D-erythritol 2,4-cyclodiphosphate + CMP (R05637, EC 4.6.1.12). Catalysed by 2-C-methyl-D-erythritol 4-phosphate cytidylyltransferase / 2-C-methyl-D-erythritol 2,4-cyclodiphosphate synthase: ispDF.
6. 2-C-Methyl-D-erythritol 2,4-cyclodiphosphate <=> 1-Hydroxy-2-methyl-2-butenyl 4-diphosphate. 2-C-Methyl-D-erythritol 2,4-cyclodiphosphate + 2 Reduced ferredoxin <=> 1-Hydroxy-2-methyl-2-butenyl 4-diphosphate + H2O + 2 Oxidized ferredoxin (R08689, EC 1.17.7.1). Catalysed by (E)-4-hydroxy-3-methylbut-2-enyl-diphosphate synthase: CVN68_18900. Alternatively: 1-Hydroxy-2-methyl-2-butenyl 4-diphosphate + H2O + Oxidized flavodoxin <=> 2-C-Methyl-D-erythritol 2,4-cyclodiphosphate + Reduced flavodoxin (R10859, EC 1.17.7.3). Catalysed by (E)-4-hydroxy-3-methylbut-2-enyl-diphosphate synthase: CVN68_18900.
7. 1-Hydroxy-2-methyl-2-butenyl 4-diphosphate <=> Isopentenyl diphosphate. 1-Hydroxy-2-methyl-2-butenyl 4-diphosphate + 2 Reduced ferredoxin + 2 H+ <=> Isopentenyl diphosphate + 2 Oxidized ferredoxin + H2O (R05884, EC 1.17.7.4). Catalysed by 4-hydroxy-3-methylbut-2-en-1-yl diphosphate reductase: CVN68_09585.
8. Isopentenyl diphosphate <=> Dimethylallyl diphosphate. Reaction R01123. No gene is listed for this step.

[Pimeloyl-ACP biosynthesis, BioC-BioH pathway, malonyl-ACP => pimeloyl-ACP (module M00572, partly present)]
1. Malonyl-[acyl-carrier protein] <=> Malonyl-[acp] methyl ester. Reaction R09543. No gene is listed for this step.
2. Malonyl-[acp] methyl ester <=> 3-Ketoglutaryl-[acp] methyl ester. Malonyl-[acp] methyl ester + Malonyl-[acyl-carrier protein] <=> 3-Ketoglutaryl-[acp] methyl ester + CO2 + Acyl-carrier protein (R10115, EC 2.3.1.179). Catalysed by 3-oxoacyl-[acyl-carrier-protein] synthase II: fabF.
